# Phosphatidylcholine Biosynthesis PC(22:0/16:0) (SMP0131151)

Organism: Mus musculus
Category: Metabolite Pathway / Metabolic

## Summary
Phosphatidylcholines (PC) are a class of phospholipids that incorporate a phosphocholine headgroup into a diacylglycerol backbone. They are the most abundant phospholipid in eukaryotic cell membranes and has both structural and signalling roles. In eukaryotes, there exist two phosphatidylcholine biosynthesis pathways: the Kennedy pathway and the methylation pathway. The Kennedy pathway begins with the direct phosphorylation of free choline into phosphocholine followed by conversion into CDP-choline and subsequently phosphatidylcholine. It is the major synthesis route in animals. The methylation pathway involves the 3 successive methylations of phosphatidylethanolamine to form phosphatidylcholine. The first reaction of the Kennedy pathway involves the cytosol-localized enzyme choline/ethanolamine kinase catalyzing the conversion of choline into phosphocholine. Second, choline-phosphate cytidylyltransferase, localized to the endoplasmic reticulum membrane, catalyzes the conversion of phosphocholine to CDP-choline. Last, choline/ethanolaminephosphotransferase catalyzes phosphatidylcholine biosynthesis from CDP-choline. It requires either magnesium or manganese ions as cofactors. A parallel Kennedy pathway forms phosphatidylethanolamine from ethanolamine - the only difference being a different enzyme, ethanolamine-phosphate cytidylyltransferase, catalyzing the second step. Phosphatidylethanolamine is also synthesized from phosphatidylserine in the mitochondrial membrane by phosphatidylserine decarboxylase. Phosphatidylethanolamine funnels into the methylation pathway in which phosphatidylethanolamine N-methyltransferase (PEMT) then catalyzes three sequential N-methylation steps to convert phosphatidylethanolamine to phosphatidylcholine. PEMT uses S-adenosyl-L-methionine as a methyl donor.

## Reactions among these elements
1. Ethanolamine + Adenosine triphosphate => O-Phosphoethanolamine + Adenosine diphosphate + Hydrogen Ion; enzyme: Choline/ethanolamine kinase (Chka)
2. Cytidine triphosphate + O-Phosphoethanolamine => Pyrophosphate + CDP-ethanolamine; enzyme: Ethanolamine-phosphate cytidylyltransferase (Pcyt2)
3. CDP-ethanolamine + DG(22:0/16:0/0:0) => Cytidine monophosphate + PE(22:0/16:0); enzyme: Choline/ethanolaminephosphotransferase
4. S-Adenosylmethionine + PE(22:0/16:0) => S-Adenosylhomocysteine + PE-NMe(22:0/16:0); enzyme: Phosphatidylethanolamine N-methyltransferase
5. PE-NMe(22:0/16:0) + S-Adenosylmethionine => PE-NMe2(22:0/16:0) + S-Adenosylhomocysteine; enzyme: Phosphatidylethanolamine N-methyltransferase
6. S-Adenosylmethionine + PE-NMe2(22:0/16:0) => S-Adenosylhomocysteine + PC(22:0/16:0); enzyme: Phosphatidylethanolamine N-methyltransferase
7. Choline + Adenosine triphosphate => Phosphorylcholine + Adenosine diphosphate; enzyme: Choline/ethanolamine kinase (Chka)
8. Phosphorylcholine + Cytidine triphosphate + Hydrogen Ion => CDP-Choline + Pyrophosphate; enzyme: Choline-phosphate cytidylyltransferase (Pcyt1a)
9. CDP-Choline + DG(22:0/16:0/0:0) => Cytidine monophosphate + Hydrogen Ion + PC(22:0/16:0); enzyme: Choline/ethanolaminephosphotransferase
10. PS(22:0/16:0) => PE(22:0/16:0) + Carbon dioxide; enzyme: Phosphatidylserine decarboxylase

## Proteins
Ethanolamine-phosphate cytidylyltransferase (Pcyt2, Q922E4); Phosphatidylethanolamine N-methyltransferase (Pemt, Q61907); Phosphatidylethanolamine N-methyltransferase (Pemt, Q8R0I1); Choline-phosphate cytidylyltransferase; Choline/ethanolamine kinase; Choline/EthanolaminePhosphoTransferase

## Genes in the diagram
Chka, Cept1

## Metabolites
Adenosine diphosphate; Adenosine triphosphate; Carbon dioxide; CDP-Choline; CDP-ethanolamine; Choline; Cytidine monophosphate; Cytidine triphosphate; DG(22:0/16:0/0:0); Ethanolamine; Hydrogen Ion; O-Phosphoethanolamine; PC(22:0/16:0); PE(22:0/16:0); PE-NMe(22:0/16:0); PE-NMe2(22:0/16:0); Phosphorylcholine; PS(22:0/16:0); Pyrophosphate; S-Adenosylhomocysteine; S-Adenosylmethionine

## References
PMID 8307580, PMID 7918629, PMID 9148929, PMID 15489334, PMID 21183079, PMID 9714798, PMID 10706593, PMID 19468303